# Vancomycin resistance - Chlamydia trachomatis G/11074
KEGG pathway ctn01502
Organism: Chlamydia trachomatis G/11074 (Prokaryotes > Bacteria > Chlamydiota > Chlamydia)
Derived from the reference map by orthology, which does not show that the pathway is active here.
Class: Human Diseases > Drug resistance: antimicrobial

## Genes
  G11074_04035: bifunctional D-alanyl-alanine synthetase A/UDP-N-acetylmuramate--L-alanine ligase [K01921; EC 6.3.2.4]
  G11074_04005: UDP-N-acetylmuramoyl-tripeptide--D-alanyl-D-ala nine ligase [K01929; EC 6.3.2.10]
  mraY (G11074_04010): phospho-N-acetylmuramoyl-pentapeptide-transferase [K01000; EC 2.7.8.13]
  murG (G11074_04030): undecaprenyldiphospho-muramoylpentapeptide beta-N-acetylglucosaminyltransferase [K02563; EC 2.4.1.227]
